A KEGG organism pathway
Organism: Pseudomonas sp. RU47 (Prokaryotes > Bacteria > other Gammaproteobacteria > Pseudomonas)
Genes are placed on KEGG's reference pathway by orthology. The organism may not use every step.
Only part of this genome's gene assignments is listed here.

Reaction sequence 1 (genes listed for only part of it):
1. Palmitoyl-CoA => trans-Hexadec-2-enoyl-CoA. Palmitoyl-CoA + FAD <=> trans-Hexadec-2-enoyl-CoA + FADH2 (R01279, EC 1.3.99.-). Catalysed by acyl-CoA dehydrogenase: fadE (CCX46_21820).
2. trans-Hexadec-2-enoyl-CoA <=> (S)-3-Hydroxyhexadecanoyl-CoA. (S)-3-Hydroxyhexadecanoyl-CoA <=> trans-Hexadec-2-enoyl-CoA + H2O (R04738, EC 4.2.1.17). Catalysed by 3-hydroxyacyl-CoA dehydrogenase / enoyl-CoA hydratase / 3-hydroxybutyryl-CoA epimerase / enoyl-CoA isomerase: fadB (CCX46_20295).
3. (S)-3-Hydroxyhexadecanoyl-CoA <=> 3-Oxopalmitoyl-CoA. (S)-3-Hydroxyhexadecanoyl-CoA + NAD+ <=> 3-Oxopalmitoyl-CoA + NADH + H+ (R04737, EC 1.1.1.35). Catalysed by 3-hydroxyacyl-CoA dehydrogenase / enoyl-CoA hydratase / 3-hydroxybutyryl-CoA epimerase / enoyl-CoA isomerase: fadB.
4. 3-Oxopalmitoyl-CoA <=> Tetradecanoyl-CoA + Acetyl-CoA. Reaction R03991.
5. Tetradecanoyl-CoA => trans-Tetradec-2-enoyl-CoA. Tetradecanoyl-CoA + FAD <=> trans-Tetradec-2-enoyl-CoA + FADH2 (R03990, EC 1.3.99.-). Catalysed by acyl-CoA dehydrogenase: fadE.
6. trans-Tetradec-2-enoyl-CoA <=> (S)-3-Hydroxytetradecanoyl-CoA. (S)-3-Hydroxytetradecanoyl-CoA <=> trans-Tetradec-2-enoyl-CoA + H2O (R04740, EC 4.2.1.17). Catalysed by 3-hydroxyacyl-CoA dehydrogenase / enoyl-CoA hydratase / 3-hydroxybutyryl-CoA epimerase / enoyl-CoA isomerase: fadB.
7. (S)-3-Hydroxytetradecanoyl-CoA <=> 3-Oxotetradecanoyl-CoA. (S)-3-Hydroxytetradecanoyl-CoA + NAD+ <=> 3-Oxotetradecanoyl-CoA + NADH (R04739, EC 1.1.1.35). Catalysed by 3-hydroxyacyl-CoA dehydrogenase / enoyl-CoA hydratase / 3-hydroxybutyryl-CoA epimerase / enoyl-CoA isomerase: fadB.
8. 3-Oxotetradecanoyl-CoA <=> Lauroyl-CoA + Acetyl-CoA. Reaction R03858.
9. Lauroyl-CoA => 2-trans-Dodecenoyl-CoA. Lauroyl-CoA + FAD <=> 2-trans-Dodecenoyl-CoA + FADH2 (R03857, EC 1.3.99.-). Catalysed by acyl-CoA dehydrogenase: fadE.
10. 2-trans-Dodecenoyl-CoA <=> (S)-3-Hydroxydodecanoyl-CoA. (S)-3-Hydroxydodecanoyl-CoA <=> 2-trans-Dodecenoyl-CoA + H2O (R04170, EC 4.2.1.17). Catalysed by 3-hydroxyacyl-CoA dehydrogenase / enoyl-CoA hydratase / 3-hydroxybutyryl-CoA epimerase / enoyl-CoA isomerase: fadB.
11. (S)-3-Hydroxydodecanoyl-CoA <=> 3-Oxododecanoyl-CoA. (S)-3-Hydroxydodecanoyl-CoA + NAD+ <=> 3-Oxododecanoyl-CoA + NADH + H+ (R04741, EC 1.1.1.35). Catalysed by 3-hydroxyacyl-CoA dehydrogenase / enoyl-CoA hydratase / 3-hydroxybutyryl-CoA epimerase / enoyl-CoA isomerase: fadB.
12. 3-Oxododecanoyl-CoA <=> Decanoyl-CoA + Acetyl-CoA. Reaction R04742.
13. Decanoyl-CoA => trans-Dec-2-enoyl-CoA. Decanoyl-CoA + FAD <=> trans-Dec-2-enoyl-CoA + FADH2 (R04754, EC 1.3.99.-). Catalysed by acyl-CoA dehydrogenase: fadE.
14. trans-Dec-2-enoyl-CoA <=> (S)-Hydroxydecanoyl-CoA. (S)-Hydroxydecanoyl-CoA <=> trans-Dec-2-enoyl-CoA + H2O (R04744, EC 4.2.1.17). Catalysed by 3-hydroxyacyl-CoA dehydrogenase / enoyl-CoA hydratase / 3-hydroxybutyryl-CoA epimerase / enoyl-CoA isomerase: fadB.
15. (S)-Hydroxydecanoyl-CoA <=> 3-Oxodecanoyl-CoA. Reaction R04743.
16. 3-Oxodecanoyl-CoA <=> Octanoyl-CoA + Acetyl-CoA. Reaction R03778.
17. Octanoyl-CoA => trans-Oct-2-enoyl-CoA. Octanoyl-CoA + FAD <=> trans-Oct-2-enoyl-CoA + FADH2 (R03777, EC 1.3.99.-). Catalysed by acyl-CoA dehydrogenase: fadE.
18. trans-Oct-2-enoyl-CoA <=> (S)-3-Hydroxyoctanoyl-CoA. (S)-3-Hydroxyoctanoyl-CoA <=> trans-Oct-2-enoyl-CoA + H2O (R04746, EC 4.2.1.17). Catalysed by 3-hydroxyacyl-CoA dehydrogenase / enoyl-CoA hydratase / 3-hydroxybutyryl-CoA epimerase / enoyl-CoA isomerase: fadB.
19. (S)-3-Hydroxyoctanoyl-CoA <=> 3-Oxooctanoyl-CoA. (S)-3-Hydroxyoctanoyl-CoA + NAD+ <=> 3-Oxooctanoyl-CoA + NADH + H+ (R04745, EC 1.1.1.35). Catalysed by 3-hydroxyacyl-CoA dehydrogenase / enoyl-CoA hydratase / 3-hydroxybutyryl-CoA epimerase / enoyl-CoA isomerase: fadB.
20. 3-Oxooctanoyl-CoA <=> Hexanoyl-CoA + Acetyl-CoA. Reaction R04747.
21. Hexanoyl-CoA => trans-Hex-2-enoyl-CoA. Hexanoyl-CoA + FAD <=> trans-Hex-2-enoyl-CoA + FADH2 (R04751, EC 1.3.99.-). Catalysed by acyl-CoA dehydrogenase: fadE.
22. trans-Hex-2-enoyl-CoA <=> (S)-Hydroxyhexanoyl-CoA. (S)-Hydroxyhexanoyl-CoA <=> trans-Hex-2-enoyl-CoA + H2O (R04749, EC 4.2.1.17). Catalysed by 3-hydroxyacyl-CoA dehydrogenase / enoyl-CoA hydratase / 3-hydroxybutyryl-CoA epimerase / enoyl-CoA isomerase: fadB.
23. (S)-Hydroxyhexanoyl-CoA <=> 3-Oxohexanoyl-CoA. (S)-Hydroxyhexanoyl-CoA + NAD+ <=> 3-Oxohexanoyl-CoA + NADH + H+ (R04748, EC 1.1.1.35). Catalysed by 3-hydroxyacyl-CoA dehydrogenase / enoyl-CoA hydratase / 3-hydroxybutyryl-CoA epimerase / enoyl-CoA isomerase: fadB.
24. 3-Oxohexanoyl-CoA <=> Butanoyl-CoA + Acetyl-CoA. Reaction R01177.
25. Butanoyl-CoA => Crotonoyl-CoA. Butanoyl-CoA + FAD <=> FADH2 + Crotonoyl-CoA (R01175, EC 1.3.99.-). Catalysed by acyl-CoA dehydrogenase: fadE.
26. Crotonoyl-CoA <=> (S)-3-Hydroxybutanoyl-CoA. (S)-3-Hydroxybutanoyl-CoA <=> Crotonoyl-CoA + H2O (R03026, EC 4.2.1.17). Catalysed by 3-hydroxyacyl-CoA dehydrogenase / enoyl-CoA hydratase / 3-hydroxybutyryl-CoA epimerase / enoyl-CoA isomerase: fadB.
27. (S)-3-Hydroxybutanoyl-CoA <=> Acetoacetyl-CoA. (S)-3-Hydroxybutanoyl-CoA + NAD+ <=> Acetoacetyl-CoA + NADH + H+ (R01975, EC 1.1.1.35). Catalysed by 3-hydroxyacyl-CoA dehydrogenase / enoyl-CoA hydratase / 3-hydroxybutyryl-CoA epimerase / enoyl-CoA isomerase: fadB.
28. Acetoacetyl-CoA <=> Acetyl-CoA. Reaction R00238.

Further reactions:
Hexadecanoic acid <=> Palmitoyl-CoA. ATP + Hexadecanoic acid + CoA <=> AMP + Palmitoyl-CoA + Diphosphate (R01280, EC 6.2.1.3). Catalysed by long-chain-fatty-acid---CoA ligase: CCX46_22965.
(S)-3-Hydroxybutanoyl-CoA <=> (R)-3-Hydroxybutanoyl-CoA (R03276, EC 5.1.2.3). Catalysed by 3-hydroxyacyl-CoA dehydrogenase / enoyl-CoA hydratase / 3-hydroxybutyryl-CoA epimerase / enoyl-CoA isomerase: fadB.
cis,cis-3,6-Dodecadienoyl-CoA <=> trans,cis-Lauro-2,6-dienoyl-CoA (R04756, EC 5.3.3.8). Catalysed by 3-hydroxyacyl-CoA dehydrogenase / enoyl-CoA hydratase / 3-hydroxybutyryl-CoA epimerase / enoyl-CoA isomerase: fadB.

This pathway is Fatty acid degradation - Pseudomonas sp. RU47.
KEGG pathway psru00071
Class: Metabolism > Lipid metabolism

Modules complete in this genome:
beta-Oxidation, acyl-CoA synthesis (M00086)
beta-Oxidation (M00087)
